A KEGG organism pathway
Organism: Caballeronia sp. SBC2 (Prokaryotes > Bacteria > Betaproteobacteria > Caballeronia)
The steps and any description are KEGG's general ones. This genome's genes are matched to them by orthology.

[Reaction sequence 1]
1) Pyruvate => (S)-2-Acetolactate. (S)-2-Acetolactate + CO2 <=> 2 Pyruvate (R00226, EC 2.2.1.6). Catalysed by acetolactate synthase I/II/III large subunit: budB_1 (SBC2_12180), ilvI (SBC2_24550), ilvG (SBC2_35450), ilvX (SBC2_46870), budB_2 (SBC2_50760), budB_3 (SBC2_74200), aruI (SBC2_80020), ilvB (SBC2_81250); acetolactate synthase I/III small subunit: ilvH (SBC2_24540).
2) (S)-2-Acetolactate <=> 3-Hydroxy-3-methyl-2-oxobutanoic acid (R05071, EC 1.1.1.86). Catalysed by ketol-acid reductoisomerase: ilvC (SBC2_24530).
3) 3-Hydroxy-3-methyl-2-oxobutanoic acid => (R)-2,3-Dihydroxy-3-methylbutanoate. (R)-2,3-Dihydroxy-3-methylbutanoate + NADP+ <=> 3-Hydroxy-3-methyl-2-oxobutanoic acid + NADPH + H+ (R04440, EC 1.1.1.86). Catalysed by ketol-acid reductoisomerase: ilvC.
Alternative to steps 2-3: (S)-2-Acetolactate => (R)-2,3-Dihydroxy-3-methylbutanoate. (R)-2,3-Dihydroxy-3-methylbutanoate + NADP+ <=> (S)-2-Acetolactate + NADPH + H+ (R04439, EC 1.1.1.86). Catalysed by ketol-acid reductoisomerase: ilvC.
4) (R)-2,3-Dihydroxy-3-methylbutanoate => 3-Methyl-2-oxobutanoic acid. (R)-2,3-Dihydroxy-3-methylbutanoate <=> 3-Methyl-2-oxobutanoic acid + H2O (R04441, EC 4.2.1.9). Catalysed by dihydroxy-acid dehydratase: ilvD (SBC2_08090).
5) 3-Methyl-2-oxobutanoic acid <=> L-Valine. L-Valine + 2-Oxoglutarate <=> 3-Methyl-2-oxobutanoic acid + L-Glutamate (R01214, EC 2.6.1.42). Catalysed by branched-chain amino acid aminotransferase: ilvE (SBC2_06430).
6) New starting compound: 2-Oxobutanoate => (S)-2-Aceto-2-hydroxybutanoate. Pyruvate + 2-Oxobutanoate <=> (S)-2-Aceto-2-hydroxybutanoate + CO2 (R08648, EC 2.2.1.6). Catalysed by acetolactate synthase I/II/III large subunit: budB_1, ilvI, ilvG, ilvX, budB_2, budB_3, aruI, ilvB; acetolactate synthase I/III small subunit: ilvH.
7) (S)-2-Aceto-2-hydroxybutanoate <=> (R)-3-Hydroxy-3-methyl-2-oxopentanoate (R05069, EC 1.1.1.86). Catalysed by ketol-acid reductoisomerase: ilvC.
8) (R)-3-Hydroxy-3-methyl-2-oxopentanoate => (R)-2,3-Dihydroxy-3-methylpentanoate. (R)-2,3-Dihydroxy-3-methylpentanoate + NADP+ <=> (R)-3-Hydroxy-3-methyl-2-oxopentanoate + NADPH + H+ (R05068, EC 1.1.1.86). Catalysed by ketol-acid reductoisomerase: ilvC.
9) (R)-2,3-Dihydroxy-3-methylpentanoate => (S)-3-Methyl-2-oxopentanoic acid. (R)-2,3-Dihydroxy-3-methylpentanoate <=> (S)-3-Methyl-2-oxopentanoic acid + H2O (R05070, EC 4.2.1.9). Catalysed by dihydroxy-acid dehydratase: ilvD.
10) (S)-3-Methyl-2-oxopentanoic acid <=> L-Isoleucine. L-Isoleucine + 2-Oxoglutarate <=> (S)-3-Methyl-2-oxopentanoic acid + L-Glutamate (R02199, EC 2.6.1.42). Catalysed by branched-chain amino acid aminotransferase: ilvE.

[Reaction sequence 2]
1) Oxaloacetate + Acetyl-CoA => Citrate. Citrate + CoA <=> Acetyl-CoA + H2O + Oxaloacetate (R00351, EC 2.3.3.1, 2.3.3.5). Catalysed by citrate synthase: SBC2_42110, gltA (SBC2_55750), citA_2 (SBC2_61520), SBC2_79020; 2-methylcitrate synthase: prpC_1 (SBC2_37200), prpC_3 (SBC2_55660).
2) Citrate => Isocitrate. Citrate <=> cis-Aconitate + H2O (R01325, EC 4.2.1.3). Catalysed by aconitate hydratase: acnA_1 (SBC2_36960), acnA_2 (SBC2_55630), citB (SBC2_69270). Then: Isocitrate <=> cis-Aconitate + H2O (R01900, EC 4.2.1.3). Catalysed by aconitate hydratase: acnA_1, acnA_2, citB. Alternatively: Citrate <=> Isocitrate (R01324, EC 4.2.1.3). Catalysed by aconitate hydratase: acnA_1, acnA_2, citB.
3) Isocitrate => 2-Oxoglutarate. Isocitrate + NADP+ <=> Oxalosuccinate + NADPH + H+ (R01899, EC 1.1.1.42). Catalysed by isocitrate dehydrogenase: icd_1 (SBC2_07250), icd_2 (SBC2_46210). Then: Oxalosuccinate <=> 2-Oxoglutarate + CO2 (R00268, EC 1.1.1.42). Catalysed by isocitrate dehydrogenase: icd_1, icd_2. Alternatively: Isocitrate + NADP+ <=> 2-Oxoglutarate + CO2 + NADPH + H+ (R00267, EC 1.1.1.42). Catalysed by isocitrate dehydrogenase: icd_1, icd_2.

[Reaction sequence 3]
1) L-Glutamate => N-Acetyl-L-glutamate. Acetyl-CoA + L-Glutamate <=> CoA + N-Acetyl-L-glutamate (R00259, EC 2.3.1.1). Catalysed by amino-acid N-acetyltransferase: SBC2_73570; glutamate N-acetyltransferase / amino-acid N-acetyltransferase: argJ (SBC2_31010); amino-acid N-acetyltransferase: argA (SBC2_12910); N-acetylglutamate synthase: ypeA_2 (SBC2_54630).
2) N-Acetyl-L-glutamate => N-Acetyl-L-glutamate 5-phosphate. ATP + N-Acetyl-L-glutamate <=> ADP + N-Acetyl-L-glutamate 5-phosphate (R02649, EC 2.7.2.8). Catalysed by acetylglutamate kinase: argB (SBC2_00730).
3) N-Acetyl-L-glutamate 5-phosphate => N-Acetyl-L-glutamate 5-semialdehyde. N-Acetyl-L-glutamate 5-semialdehyde + Orthophosphate + NADP+ <=> N-Acetyl-L-glutamate 5-phosphate + NADPH + H+ (R03443, EC 1.2.1.38). Catalysed by N-acetyl-gamma-glutamyl-phosphate reductase: argC_1 (SBC2_33330), argC_2 (SBC2_47380).
4) N-Acetyl-L-glutamate 5-semialdehyde => N-Acetylornithine. N-Acetylornithine + 2-Oxoglutarate <=> N-Acetyl-L-glutamate 5-semialdehyde + L-Glutamate (R02283, EC 2.6.1.11). Catalysed by acetylornithine/N-succinyldiaminopimelate aminotransferase: argD (SBC2_07730).
5) N-Acetylornithine => L-Ornithine. N-Acetylornithine + H2O <=> Acetate + L-Ornithine (R00669, EC 3.5.1.16). Catalysed by acetylornithine deacetylase: argE_1 (SBC2_16640). Alternatively: N-Acetylornithine + L-Glutamate <=> L-Ornithine + N-Acetyl-L-glutamate (R02282, EC 2.3.1.35). Catalysed by glutamate N-acetyltransferase / amino-acid N-acetyltransferase: argJ.

[Reaction sequence 4]
1) 3-Methyl-2-oxobutanoic acid + Acetyl-CoA => alpha-Isopropylmalate. alpha-Isopropylmalate + CoA <=> Acetyl-CoA + 3-Methyl-2-oxobutanoic acid + H2O (R01213, EC 2.3.3.13). Catalysed by 2-isopropylmalate synthase: leuA_1 (SBC2_03110), leuA_2 (SBC2_24500).
2) alpha-Isopropylmalate => (2R,3S)-3-Isopropylmalate. alpha-Isopropylmalate <=> 2-Isopropylmaleate + H2O (R03968, EC 4.2.1.33). Catalysed by 3-isopropylmalate/(R)-2-methylmalate dehydratase large subunit: leuC_1 (SBC2_44190), leuC_2 (SBC2_56240), leuC_3 (SBC2_61490), leuC_4 (SBC2_70460); 3-isopropylmalate/(R)-2-methylmalate dehydratase small subunit: leuD1_1 (SBC2_44200), leuD1_2 (SBC2_56260), leuD1_3 (SBC2_61500), leuD (SBC2_70450). Then: (2R,3S)-3-Isopropylmalate <=> 2-Isopropylmaleate + H2O (R04001, EC 4.2.1.33). Catalysed by 3-isopropylmalate/(R)-2-methylmalate dehydratase large subunit: leuC_1, leuC_2, leuC_3, leuC_4; 3-isopropylmalate/(R)-2-methylmalate dehydratase small subunit: leuD1_1, leuD1_2, leuD1_3, leuD.
3) (2R,3S)-3-Isopropylmalate => 4-Methyl-2-oxopentanoate. (2R,3S)-3-Isopropylmalate + NAD+ <=> (2S)-2-Isopropyl-3-oxosuccinate + NADH + H+ (R04426, EC 1.1.1.85). Catalysed by 3-isopropylmalate dehydrogenase: leuB (SBC2_56270). Then: 4-Methyl-2-oxopentanoate + CO2 <=> (2S)-2-Isopropyl-3-oxosuccinate (R01652). Non-enzymatic.

[Reaction sequence 5 (genes listed for only part of it)]
1) Pyruvate => (R)-2-Methylmalate. Reaction R07399. No gene is listed for this step.
2) (R)-2-Methylmalate => 2-Methylmaleate. (R)-2-Methylmalate <=> 2-Methylmaleate + H2O (R03896, EC 4.2.1.35). Catalysed by 3-isopropylmalate/(R)-2-methylmalate dehydratase large subunit: leuC_1, leuC_2, leuC_3, leuC_4; 3-isopropylmalate/(R)-2-methylmalate dehydratase small subunit: leuD1_1, leuD1_2, leuD1_3, leuD.
3) 2-Methylmaleate => D-erythro-3-Methylmalate. 2-Methylmaleate + H2O <=> D-erythro-3-Methylmalate (R03898, EC 4.2.1.35). Catalysed by 3-isopropylmalate/(R)-2-methylmalate dehydratase large subunit: leuC_1, leuC_2, leuC_3, leuC_4; 3-isopropylmalate/(R)-2-methylmalate dehydratase small subunit: leuD1_1, leuD1_2, leuD1_3, leuD.
4) D-erythro-3-Methylmalate => 2-Oxobutanoate. 2-Oxobutanoate + CO2 + NADH + H+ <=> D-erythro-3-Methylmalate + NAD+ (R00994, EC 1.1.1.85). Catalysed by 3-isopropylmalate dehydrogenase: leuB.

[Further reactions]
L-Aspartate => 4-Phospho-L-aspartate. ATP + L-Aspartate <=> ADP + 4-Phospho-L-aspartate (R00480, EC 2.7.2.4). Catalysed by aspartate kinase: lysC (SBC2_13850).
4-Phospho-L-aspartate => L-Aspartate 4-semialdehyde. L-Aspartate 4-semialdehyde + Orthophosphate + NADP+ <=> 4-Phospho-L-aspartate + NADPH + H+ (R02291, EC 1.2.1.11). Catalysed by aspartate-semialdehyde dehydrogenase: asd (SBC2_56280).
2-Oxoglutarate <=> L-Glutamate. L-Alanine + 2-Oxoglutarate <=> Pyruvate + L-Glutamate (R00258, EC 2.6.1.2). Catalysed by alanine-synthesizing transaminase: alaA (SBC2_16510).
2-Oxoglutarate => Succinyl-CoA. 2-Oxoglutarate + CoA + NAD+ <=> Succinyl-CoA + CO2 + NADH + H+ (R08549, EC 1.2.1.105). Catalysed by 2-oxoglutarate dehydrogenase E1 component: sucA (SBC2_22220); dihydrolipoyl dehydrogenase: sthA (SBC2_13150), lpdG (SBC2_22200), lpd (SBC2_65220); 2-oxoglutarate dehydrogenase E2 component (dihydrolipoamide succinyltransferase): sucB (SBC2_22210).
2-Oxoadipate => Glutaryl-CoA. 2-Oxoadipate + CoA + NAD+ <=> Glutaryl-CoA + CO2 + NADH + H+ (R01933, EC 1.2.1.-). Catalysed by dihydrolipoyl dehydrogenase: sthA, lpdG, lpd; 2-oxoglutarate dehydrogenase E2 component (dihydrolipoamide succinyltransferase): sucB.
2-Oxoadipate <=> L-2-Aminoadipate. L-2-Aminoadipate + 2-Oxoglutarate <=> 2-Oxoadipate + L-Glutamate (R01939, EC 2.6.1.39). Catalysed by 2-aminoadipate transaminase: lysN_1 (SBC2_11830), lysN_2 (SBC2_59730).
Pyruvate => Acetyl-CoA. Pyruvate + CoA + NAD+ <=> Acetyl-CoA + CO2 + NADH + H+ (R00209, EC 1.2.1.104). Catalysed by pyruvate dehydrogenase E1 component: aceE_1 (SBC2_13130), aceE_2 (SBC2_21820); dihydrolipoyl dehydrogenase: sthA, lpdG, lpd; pyruvate dehydrogenase E2 component (dihydrolipoyllysine-residue acetyltransferase): aceF (SBC2_13140).
3-Methyl-2-oxobutanoic acid => 2-Methylpropanoyl-CoA. 3-Methyl-2-oxobutanoic acid + CoA + NAD+ <=> 2-Methylpropanoyl-CoA + CO2 + NADH + H+ (R01210, EC 1.2.1.25). Catalysed by 2-oxoisovalerate dehydrogenase E1 component subunit alpha: bkdA (SBC2_73040); 2-oxoisovalerate dehydrogenase E1 component subunit beta: pdhB (SBC2_73050); dihydrolipoyl dehydrogenase: sthA, lpdG, lpd; 2-oxoisovalerate dehydrogenase E2 component (dihydrolipoyl transacylase): pdhC (SBC2_73060).
2-Oxobutanoate <=> (S)-2-Aminobutanoate. (S)-2-Aminobutanoate + 2-Oxoglutarate <=> 2-Oxobutanoate + L-Glutamate (R10991, EC 2.6.1.42). Catalysed by branched-chain amino acid aminotransferase: ilvE.
(S)-3-Methyl-2-oxopentanoic acid => (S)-2-Methylbutanoyl-CoA. (S)-3-Methyl-2-oxopentanoic acid + CoA + NAD+ <=> (S)-2-Methylbutanoyl-CoA + CO2 + NADH + H+ (R03171, EC 1.2.1.25). Catalysed by 2-oxoisovalerate dehydrogenase E1 component subunit alpha: bkdA; 2-oxoisovalerate dehydrogenase E1 component subunit beta: pdhB; dihydrolipoyl dehydrogenase: sthA, lpdG, lpd; 2-oxoisovalerate dehydrogenase E2 component (dihydrolipoyl transacylase): pdhC.
alpha-Isopropylmalate => (2R,3S)-3-Isopropylmalate. (2R,3S)-3-Isopropylmalate <=> alpha-Isopropylmalate (R10170, EC 4.2.1.33). Catalysed by 3-isopropylmalate/(R)-2-methylmalate dehydratase large subunit: leuC_1, leuC_2, leuC_3, leuC_4; 3-isopropylmalate/(R)-2-methylmalate dehydratase small subunit: leuD1_1, leuD1_2, leuD1_3, leuD.
(2R,3S)-3-Isopropylmalate => 4-Methyl-2-oxopentanoate. (2R,3S)-3-Isopropylmalate + NAD+ <=> 4-Methyl-2-oxopentanoate + CO2 + NADH + H+ (R10052, EC 1.1.1.85). Catalysed by 3-isopropylmalate dehydrogenase: leuB.
4-Methyl-2-oxopentanoate <=> L-Leucine. L-Leucine + 2-Oxoglutarate <=> 4-Methyl-2-oxopentanoate + L-Glutamate (R01090, EC 2.6.1.42). Catalysed by branched-chain amino acid aminotransferase: ilvE.
4-Methyl-2-oxopentanoate => 3-Methylbutanoyl-CoA. 4-Methyl-2-oxopentanoate + CoA + NAD+ <=> 3-Methylbutanoyl-CoA + CO2 + NADH + H+ (R01651, EC 1.2.1.25). Catalysed by 2-oxoisovalerate dehydrogenase E1 component subunit alpha: bkdA; 2-oxoisovalerate dehydrogenase E1 component subunit beta: pdhB; dihydrolipoyl dehydrogenase: sthA, lpdG, lpd; 2-oxoisovalerate dehydrogenase E2 component (dihydrolipoyl transacylase): pdhC.
L-Alanine <=> Pyruvate. L-Alanine + Glyoxylate <=> Pyruvate + Glycine (R00369, EC 2.6.1.44, 2.6.1.-). Catalysed by alanine-glyoxylate transaminase / serine-glyoxylate transaminase / serine-pyruvate transaminase: sgaA_1 (SBC2_42160), sgaA_2 (SBC2_69730); 2-aminoadipate transaminase: lysN_1, lysN_2.
2-(2'-Methylthio)ethylmalic acid <=> 3-(2'-Methylthio)ethylmalic acid (R08620, EC 4.2.1.170). Catalysed by 3-isopropylmalate/(R)-2-methylmalate dehydratase large subunit: leuC_1, leuC_2, leuC_3, leuC_4.
Links 2-Oxo-5-methylthiopentanoic acid and Homomethionine. 2-Oxo-5-methylthiopentanoic acid + L-Amino acid <=> Homomethionine + 2-Oxo acid (R08622, EC 2.6.1.-). Catalysed by branched-chain amino acid aminotransferase: ilvE.
2-(3'-Methylthio)propylmalic acid <=> 3-(3'-Methylthio)propylmalic acid (R08624, EC 4.2.1.170). Catalysed by 3-isopropylmalate/(R)-2-methylmalate dehydratase large subunit: leuC_1, leuC_2, leuC_3, leuC_4.
Links 2-Oxo-6-methylthiohexanoic acid and Dihomomethionine. 2-Oxo-6-methylthiohexanoic acid + L-Amino acid <=> Dihomomethionine + 2-Oxo acid (R08626, EC 2.6.1.-). Catalysed by branched-chain amino acid aminotransferase: ilvE.
2-(4'-Methylthio)butylmalic acid <=> 3-(4'-Methylthio)butylmalic acid (R08628, EC 4.2.1.170). Catalysed by 3-isopropylmalate/(R)-2-methylmalate dehydratase large subunit: leuC_1, leuC_2, leuC_3, leuC_4.
2-(5'-Methylthio)pentylmalic acid <=> 3-(5'-Methylthio)pentylmalic acid (R08634, EC 4.2.1.170). Catalysed by 3-isopropylmalate/(R)-2-methylmalate dehydratase large subunit: leuC_1, leuC_2, leuC_3, leuC_4.
2-(6'-Methylthio)hexylmalic acid <=> 3-(6'-Methylthio)hexylmalic acid (R08641, EC 4.2.1.170). Catalysed by 3-isopropylmalate/(R)-2-methylmalate dehydratase large subunit: leuC_1, leuC_2, leuC_3, leuC_4.
2-(7'-Methylthio)heptylmalic acid <=> 3-(7'-Methylthio)heptylmalic acid (R08645, EC 4.2.1.170). Catalysed by 3-isopropylmalate/(R)-2-methylmalate dehydratase large subunit: leuC_1, leuC_2, leuC_3, leuC_4.

Name of this pathway: 2-Oxocarboxylic acid metabolism - Caballeronia sp. SBC2
KEGG pathway caba01210
Class: Pathway map

[Modules complete in this genome]
Valine/isoleucine biosynthesis, pyruvate => valine / 2-oxobutanoate => isoleucine (M00019)
Ornithine biosynthesis, glutamate => ornithine (M00028)
Citrate cycle, first carbon oxidation, oxaloacetate => 2-oxoglutarate (M00010)
Citrate cycle, second carbon oxidation, 2-oxoglutarate => oxaloacetate (M00011)
Leucine biosynthesis, 2-oxoisovalerate => 2-oxoisocaproate (M00432)
Pyruvate oxidation, pyruvate => acetyl-CoA (M00307)
